blankName (saracardoso/Metabolic_Models): Acylglycerides metabolism
Organism: Homo sapiens
21 reactions and 39 genes.

reaction | equation | compartment | EC | gene rule | PMID
MAR00001 | chylomicron -> chylomicron remnant + 77243 TAG-chylomicron pool | extracellular | 3.1.1.34, 3.1.1.23 | MGLL or ABHD12 or SDC1 or HSPG2 or ABHD6 or LPL or GPIHBP1 | 3942763, 1279089, 5057882, 8728311, 16200213 Closed in the default model.
MAR00002 | H2O + TAG-chylomicron pool -> 1,2-diacylglycerol-chylomicron pool + fatty acid-chylomicron pool | extracellular | 3.1.1.34 | LPL | - Closed in the default model.
MAR00003 | 1,2-diacylglycerol-chylomicron pool + H2O -> 1-acylglycerol-chylomicron pool + fatty acid-chylomicron pool | extracellular | 3.1.1.3 | PNPLA4 or LIPE or PNPLA3 or LIPG or AADAC or DAGLA or DAGLB or LIPC or CEL or PNLIP or PNPLA2 or LIPF or PNLIPRP1 or PNLIPRP3 or PNLIPRP2 | 11040182, 1379598, 11812220, 15224187 Closed in the default model.
MAR00005 | 1-acylglycerol-chylomicron pool + H2O -> glycerol + fatty acid-chylomicron pool | cytosol | 3.1.1.23 | MGLL or ABHD12 or ABHD6 | 2318975, 15272052, 8526865, 889853, 9341166 Closed in the default model.
MAR00449 | FAD + sn-glycerol-3-phosphate -> DHAP + FADH2 | mitochondria | 1.1.5.3 | GPD2 | 7821823, 8687421, 8163052 Closed in the default model.
MAR00668 | 1,2-diacylglycerol-LD-PI pool + H2O -> 1-acylglycerol-LD-PI pool + H+ + fatty acid pool | cytosol | 3.1.1.3 | PNPLA4 or LIPE or PNPLA3 or LIPG or AADAC or DAGLA or DAGLB or LIPC or CEL or PNLIP or PNPLA2 or LIPF or PNLIPRP1 or PNLIPRP3 or PNLIPRP2 | 11812220, 15224187
MAR00683 | 1-acylglycerol-LD-PI pool + H2O -> glycerol + H+ + fatty acid pool | cytosol | 3.1.1.23 | MGLL or ABHD12 or ABHD6 | 15272052, 8526865, 889853, 9341166
MAR00669 | 1,2-diacylglycerol-LD-PC pool + H2O -> 1-acylglycerol-LD-PC pool + H+ + fatty acid pool | cytosol | 3.1.1.3 | PNPLA4 or LIPE or PNPLA3 or LIPG or AADAC or DAGLA or DAGLB or LIPC or CEL or PNLIP or PNPLA2 or LIPF or PNLIPRP1 or PNLIPRP3 or PNLIPRP2 | 11812220, 15224187
MAR00680 | 1-acylglycerol-LD-PC pool + H2O -> glycerol + H+ + fatty acid pool | cytosol | 3.1.1.23 | MGLL or ABHD12 or ABHD6 | 15272052, 8526865, 889853, 9341166 Closed in the default model.
MAR00670 | 1,2-diacylglycerol-LD-PE pool + H2O -> 1-acylglycerol-LD-PE pool + H+ + fatty acid pool | cytosol | 3.1.1.3 | PNPLA4 or LIPE or PNPLA3 or LIPG or AADAC or DAGLA or DAGLB or LIPC or CEL or PNLIP or PNPLA2 or LIPF or PNLIPRP1 or PNLIPRP3 or PNLIPRP2 | 11812220, 15224187
MAR00681 | 1-acylglycerol-LD-PE pool + H2O -> glycerol + H+ + fatty acid pool | cytosol | 3.1.1.23 | MGLL or ABHD12 or ABHD6 | 15272052, 8526865, 889853, 9341166 Closed in the default model.
MAR00671 | 1,2-diacylglycerol-LD-PS pool + H2O -> 1-acylglycerol-LD-PS pool + H+ + fatty acid pool | cytosol | 3.1.1.3 | PNPLA4 or LIPE or PNPLA3 or LIPG or AADAC or DAGLA or DAGLB or LIPC or CEL or PNLIP or PNPLA2 or LIPF or PNLIPRP1 or PNLIPRP3 or PNLIPRP2 | 11812220, 15224187
MAR00682 | 1-acylglycerol-LD-PS pool + H2O -> glycerol + H+ + fatty acid pool | cytosol | 3.1.1.23 | MGLL or ABHD12 or ABHD6 | 15272052, 8526865, 889853, 9341166 Closed in the default model.
MAR00672 | 1,2-diacylglycerol-LD-SM pool + H2O -> 1-acylglycerol-LD-SM pool + H+ + fatty acid pool | cytosol | 3.1.1.3 | PNPLA4 or LIPE or PNPLA3 or LIPG or AADAC or DAGLA or DAGLB or LIPC or CEL or PNLIP or PNPLA2 or LIPF or PNLIPRP1 or PNLIPRP3 or PNLIPRP2 | 11812220, 15224187
MAR00684 | 1-acylglycerol-LD-SM pool + H2O -> glycerol + H+ + fatty acid pool | cytosol | 3.1.1.23 | MGLL or ABHD12 or ABHD6 | 15272052, 8526865, 889853, 9341166 Closed in the default model.
MAR07588 | DHAP + acyl-CoA pool -> acylglycerone-phosphate + CoA | cytosol | 2.3.1.42 | GNPAT | - Closed in the default model.
MAR00604 | 1,2-diacylglycerol-LD-TAG pool + ATP -> ADP + H+ + phosphatidate-LD-TAG pool | cytosol | 2.7.1.107 | DGKG or DGKA or DGKD or DGKH or DGKB or DGKQ or DGKZ or DGKE or DGKI or DGKK | - Closed in the default model.
MAR00605 | 1,2-diacylglycerol-LD-TAG pool + acyl-CoA pool -> CoA + TAG-LD pool | cytosol | 2.3.1.20, 2.3.1.22 | DGAT2 or MOGAT3 or MOGAT1 or MOGAT2 or DGAT1 | 9789033 Closed in the default model.
MAR00665 | H2O + TAG-LD pool -> 1,2-diacylglycerol-LD-TAG pool + H+ + fatty acid pool | cytosol | 3.1.1.3 | PNPLA4 or LIPE or PNPLA3 or LIPG or AADAC or DAGLA or DAGLB or LIPC or CEL or PNLIP or PNPLA2 or LIPF or PNLIPRP1 or PNLIPRP3 or PNLIPRP2 | 11812220, 15224187 Closed in the default model.
MAR00667 | 1,2-diacylglycerol-LD-TAG pool + H2O -> 1-acylglycerol-LD-TG1 pool + H+ + fatty acid pool | cytosol | 3.1.1.3 | PNPLA4 or LIPE or PNPLA3 or LIPG or AADAC or DAGLA or DAGLB or LIPC or CEL or PNLIP or PNPLA2 or LIPF or PNLIPRP1 or PNLIPRP3 or PNLIPRP2 | 11812220, 15224187
MAR00679 | 1-acylglycerol-LD-TG1 pool + H2O -> glycerol + H+ + fatty acid pool | cytosol | 3.1.1.23 | MGLL or ABHD12 or ABHD6 | 15272052, 8526865, 889853, 9341166 Closed in the default model.